One subsystem of Path2Models BMID000000142306, a genome-scale metabolic model of Sinorhizobium meliloti (strain SM11): 1 reaction and 1 gene.
The model assigns no subsystems; reactions are grouped by the KEGG pathway of their KEGG reaction, so a group may be only a fragment of its pathway. Arrows are two-way because the pipeline did not curate directions.

reaction | equation | compartment | EC | gene rule | PMID
(5-Glutamyl)-peptide:amino-acid 5-glutamyltransferase | H(+) + an L-amino acid + leukotriene C4 <=> 5-L-glutamyl amino acid + leukotriene D4 | intracellular | 2.3.2.2 | SM11_pD0127 | -

Subsystem: Arachidonic acid metabolism